Path2Models BMID000000141869: Benzoate degradation
Organism: Desulfurococcus mucosus (strain ATCC 35584 / DSM 2162 / JCM 9187 / O7/1)
1 reaction and 1 gene.
The model assigns no subsystems; reactions are grouped by the KEGG pathway of their KEGG reaction, so a group may be only a fragment of its pathway. Arrows are two-way because the pipeline did not curate directions.

reaction | equation | compartment | EC | gene rule | PMID
Acetyl-CoA:acetyl-CoA C-acetyltransferase | CoA + acetoacetyl-CoA(4-) <-> 2 acetyl-CoA(4-) | intracellular | 2.3.1.16, 2.3.1.9 | DESMU_RS01975 | -